Gut microbiome atlas model msp_0399: Pantothenate and CoA biosynthesis
Organism: Faecalibacterium prausnitzii 5 (metagenomic species pangenome msp_0399)
13 reactions.
The model file names no subsystems; reactions are grouped by the subsystem or pathway that their identifiers have in BiGG, VMH, KEGG or MetaCyc, so a group may be only a fragment of its pathway.

1. 2-Acetolactate pyruvate-lyase (carboxylating) (rxn00003), EC 2.2.1.6, 4.1.3.18
   2 Pyruvate + H+ -> CO2 + ALCTT  (cytosol)

2. 2,3-Dihydroxy-3-methylbutanoate:NADP+ oxidoreductase (isomerizing) (rxn02186), EC 1.1.1.86
   NADPH + H+ + ALCTT -> NADP + 2,3-Dihydroxy-isovalerate  (cytosol)

3. 2,3-Dihydroxy-3-methylbutanoate hydro-lyase (rxn00898), EC 4.2.1.9
   2,3-Dihydroxy-isovalerate -> H2O + 3-Methyl-2-oxobutanoate  (cytosol)

4. (R)-Pantoate:NADP+ 2-oxidoreductase (rxn01790), EC 1.1.1.169
   NADPH + H+ + 2-Dehydropantoate -> NADP + Pantoate  (cytosol)

5. ATP:pantothenate 4'-phosphotransferase (rxn02128), EC 2.7.1.33, 2.7.1.34
   ATP + Pantetheine -> ADP + Phosphopantetheine  (cytosol)

6. ATP:pantetheine-4'-phosphate adenylyltransferase (rxn02175), EC 2.7.7.3
   ATP + Phosphopantetheine <-> PPi + Dephospho-CoA  (cytosol)

7. ATP:dephospho-CoA 3'-phosphotransferase (rxn00100), EC 2.7.1.24
   ATP + Dephospho-CoA -> ADP + CoA  (cytosol)

8. Dephospho-CoA nucleotidohydrolase (rxn02176), EC 3.6.1.9
   H2O + Dephospho-CoA -> AMP + Phosphopantetheine  (cytosol)

9. ATP:pantothenate 4'-phosphotransferase (rxn03047), EC 2.7.1.33
   ATP + N-Pantothenoylcysteine <-> ADP + (R)-4'-Phosphopantothenoyl-L-cysteine  (cytosol)

10. N-[(R)-4'-Phosphopantothenoyl]-L-cysteine carboxy-lyase (rxn02341), EC 4.1.1.36
   H+ + (R)-4'-Phosphopantothenoyl-L-cysteine -> CO2 + Phosphopantetheine  (cytosol)

11. CoA:apo-[acyl-carrier-protein] pantetheinephosphotransferase (rxn06023), EC 2.7.8.7
   CoA + apo-ACP -> Adenosine 3-5-bisphosphate + ACP  (cytosol)

12. ATP:pantothenate 4'-phosphotransferase (rxn12510), EC 2.7.1.33
   ATP + PAN -> ADP + 4-phosphopantothenate  (cytosol)

13. phosphopantothenate-cysteine ligase (rxn09177), EC 6.3.2.5
   CTP + L-Cysteine + 4-phosphopantothenate -> PPi + CMP + (R)-4'-Phosphopantothenoyl-L-cysteine  (cytosol)